Glutathione metabolism in Lactobacillus kalixensis DSM 16043
Subsystem of 1423763.3 (emmamglass/ProbioticsAndWomensHealth), a genome-scale metabolic model of Lactobacillus kalixensis DSM 16043. It holds 3 reactions and 6 genes.
The model file names no subsystems; reactions are grouped by the subsystem or pathway that their identifiers have in BiGG, VMH, KEGG or MetaCyc, so a group may be only a fragment of its pathway.
The model names genes by KEGG entries, such as lga:LGAS_0439. These are probably homologs, not this organism's own genes.

- R-S-Cysteinylglycine + H2O <=> Glycine + R-S-Alanine in the cytosol. Cytosol Aminopeptidase (EC 3.4.11.1, 3.4.11.2, 3.4.11.23), encoded by lga:LGAS_0439 or lamy:B1745_06705 or hhy:Halhy_2292 or tmai:FVE67_01885.
- Cys-Gly + H2O <=> L-Cysteine + Glycine in the cytosol. L-cysteinylglycine dipeptidase (EC 3.4.11.1, 3.4.11.2, 3.4.11.23), encoded by lga:LGAS_0439 or lamy:B1745_06705 or hhy:Halhy_2292 or tmai:FVE67_01885.
- Oxidized glutathione + NADPH + H+ <=> NADP + 2 GSH in the cytosol. Glutathione Reductase (Nadph) (EC 1.6.4.2, 1.8.1.7), encoded by llm:llmg_2331 or lac:LBA1107.

Genes: lga:LGAS_0439, lamy:B1745_06705, hhy:Halhy_2292, tmai:FVE67_01885, llm:llmg_2331, lac:LBA1107